One subsystem of Bifidobacterium_asteroides_PRL2011GF (mSoraya/microbial_interactions), a genome-scale metabolic model of Bifidobacterium asteroides PRL2011: 11 reactions and 11 genes.
The model file names no subsystems; reactions are grouped by the subsystem or pathway that their identifiers have in BiGG, VMH, KEGG or MetaCyc, so a group may be only a fragment of its pathway.

1. Acetate kinase, EC 2.7.2.15
   Acetate + ATP ⇌ Acetyl phosphate + ADP  (cytosol)
   Genes: WP_015021943.1 or WP_015022166.1

2. Phosphotransacetylase, EC 2.3.1.8
   Acetyl-CoA + Phosphate ⇌ Acetyl phosphate + CoA  (cytosol)
   Genes: WP_033511465.1

3. Alcohol dehydrogenase (ethanol), EC 1.1.1.71
   Ethanol + NAD+ ⇌ Acetaldehyde + H+ + NADH  (cytosol)
   Genes: WP_015021460.1

4. Acetaldehyde dehydrogenase (acetylating), EC 1.2.1.10
   Acetaldehyde + CoA + NAD+ ⇌ Acetyl-CoA + H+ + NADH  (cytosol)
   Genes: WP_081580979.1

5. Lactate racemase, EC 5.1.2.1
   L-Lactate ⇌ D-Lactate  (cytosol)

6. D-lactate dehydrogenase, EC 1.1.1.28
   D-Lactate + NAD+ ⇌ H+ + NADH + Pyruvate  (cytosol)
   Genes: WP_015021928.1

7. Pyruvate formate lyase, EC 2.3.1.54
   CoA + Pyruvate → Acetyl-CoA + Formate  (cytosol)
   Genes: WP_015021699.1 or (WP_015021699.1 and WP_015021700.1)

8. Pyruvate Oxidase (2)
   H+ + H2O + 1.5 O2 + Phosphate + Pyruvate → Acetyl phosphate + CO2 + 2 Hydrogen peroxide  (cytosol)
   Genes: WP_015022468.1

9. Pyruvate decarboxylase, EC 4.1.1.1
   H+ + Pyruvate → Acetaldehyde + CO2  (cytosol)
   Genes: WP_015022155.1

10. D-Lactaldehyde NAD+ oxidoreductase (glutathione-formylating)
   Reduced glutathione + D-Lactaldehyde + NAD+ ⇌ H+ + (R)-S-Lactoylglutathione + NADH  (cytosol)

11. Oxaloacetate decarboxylase, EC 4.1.1.3
   H+ + Oxaloacetate → CO2 + Pyruvate  (cytosol)
   Genes: WP_015022382.1

Genes: WP_081580979.1, WP_015021943.1, WP_015022166.1, WP_015021460.1, WP_015021928.1, WP_015022382.1, WP_015021699.1, WP_015021700.1, WP_015022468.1, WP_033511465.1, WP_015022155.1

Subsystem: Pyruvate metabolism